Cell Envelope Biosynthesis in an organism or community that the file does not name
Subsystem of JX_bin_10_pep (JianfengLiu1/Biohydrogen_GEMs_iMeta), a genome-scale metabolic model of an organism or community that the file does not name. It holds 21 reactions and 11 genes.
The model file names no subsystems; reactions are grouped by the subsystem or pathway that their identifiers have in BiGG, VMH, KEGG or MetaCyc, so a group may be only a fragment of its pathway.

- Acyl carrier protein + ATP + Hexadecenoate (n-C16:1) -> AMP + Cis-hexadec-9-enoyl-[acyl-carrier protein] (n-C16:1) + Diphosphate in the cytosol. Acyl-[acyl-carrier-protein] synthetase  (n-C16:1), no gene assigned. MetaNetX MNXR95143.
- Acyl carrier protein + ATP + Dodecanoate (n-C12:0) -> AMP + Dodecanoyl-ACP (n-C12:0ACP) + Diphosphate in the cytosol. Acyl-[acyl-carrier-protein] synthetase  (n-C12:0) (EC 6.2.1.), no gene assigned. MetaNetX MNXR95146.
- 2 D-Alanine + ATP <-> ADP + D-Alanyl-D-alanine + H+ + Phosphate in the cytosol. D-alanine-D-alanine ligase (reversible) (EC 6.3.2.4), encoded by JX_bin_10_GM000326. Rhea 11224, 11225; KEGG R01150; MetaNetX MNXR95678.
- D-Alanyl-D-alanine + ATP + UDP-N-acetylmuramoyl-L-alanyl-D-gamma-glutamyl-meso-2,6-diaminopimelate -> ADP + H+ + Phosphate + UDP-N-acetylmuramoyl-L-alanyl-D-glutamyl-meso-2,6-diaminopimeloyl-D-alanyl-D-alanine in the cytosol. UDP-N-acetylmuramoyl-L-alanyl-D-glutamyl-meso-2,6-diaminopimeloyl-D-alanyl-D-alanine synthetase (EC 6.3.2.10), encoded by JX_bin_10_GM001149. MetaNetX MNXR105094.
- Undecaprenyl phosphate + UDP-N-acetylmuramoyl-L-alanyl-D-glutamyl-meso-2,6-diaminopimeloyl-D-alanyl-D-alanine -> Undecaprenyl-diphospho-N-acetylmuramoyl-L-alanyl-D-glutamyl-meso-2,6-diaminopimeloyl-D-alanyl-D-alanine + UMP in the cytosol. Phospho-N-acetylmuramoyl-pentapeptide-transferase (meso-2,6-diaminopimelate) (EC 2.7.8.13), encoded by JX_bin_10_GM001150. MetaNetX MNXR102373.
- UDP-N-acetyl-D-glucosamine + Undecaprenyl-diphospho-N-acetylmuramoyl-L-alanyl-D-glutamyl-meso-2,6-diaminopimeloyl-D-alanyl-D-alanine -> H+ + Undecaprenyl-diphospho-N-acetylmuramoyl-(N-acetylglucosamine)-L-ala-D-glu-meso-2,6-diaminopimeloyl-D-ala-D-ala + UDP in the cytosol. UDP-N-acetylglucosamine-N-acetylmuramyl-(pentapeptide)pyrophosphoryl-undecaprenol N-acetylglucosamine transferase (EC 2.4.1.227), encoded by JX_bin_10_GM001226. Rhea 31227, 31228; KEGG R05032, R06174; MetaNetX MNXR139325.
- H2O + Tetradecanoyl-CoA (n-C14:0CoA) -> CoA + H+ + Tetradecanoate (n-C14:0) in the cytosol. Fatty-acid-CoA thioesterase (tetradecanoate) (EC 3.1.2.2), no gene assigned. MetaNetX MNXR99129.
- H2O + Stearoyl-CoA (n-C18:0CoA) -> CoA + H+ + Octadecanoate (n-C18:0) in the cytosol. Fatty-acid-CoA thioesterase (octadecanoate) (EC 3.1.2.2), no gene assigned. Rhea 30139, 30140; KEGG R08174; MetaNetX MNXR99133.
- ATP [cytosol] + CoA [cytosol] + H+ [periplasm] + Hexadecenoate (n-C16:1) [periplasm] -> AMP [cytosol] + H+ [cytosol] + Hexadecenoyl-CoA (n-C16:1CoA) [cytosol] + Diphosphate [cytosol]. Fatty-acid-CoA ligase (hexadecenoate transport via vectoral Co-A coupling), no gene assigned. MetaNetX MNXR99158.
- Acetyl-CoA + D-Glucosamine 1-phosphate -> N-Acetyl-D-glucosamine 1-phosphate + CoA + H+ in the cytosol. Glucosamine-1-phosphate N-acetyltransferase (EC 2.3.1.157, 2.3.1.4), encoded by JX_bin_10_GM000787. MetaNetX MNXR99841.
- N-Acetyl-D-glucosamine 1-phosphate + H+ + UTP -> Diphosphate + UDP-N-acetyl-D-glucosamine in the cytosol. UDP-N-acetylglucosamine diphosphorylase (EC 2.7.7.23), encoded by JX_bin_10_GM000787. MetaNetX MNXR105033.
- Phosphoenolpyruvate + UDP-N-acetyl-D-glucosamine -> Phosphate + UDP-N-acetyl-3-O-(1-carboxyvinyl)-D-glucosamine in the cytosol. UDP-N-acetylglucosamine 1-carboxyvinyltransferase (EC 2.5.1.7), encoded by JX_bin_10_GM001152. Rhea 18681, 18682; KEGG R00660; MetaNetX MNXR105032.
- H+ + NADPH + UDP-N-acetyl-3-O-(1-carboxyvinyl)-D-glucosamine -> NADP+ + UDP-N-acetylmuramate in the cytosol. UDP-N-acetylenolpyruvoylglucosamine reductase (EC 1.3.1.98), encoded by JX_bin_10_GM000209. Rhea 12248, 12249; KEGG R03192; MetaNetX MNXR141027.
- L-Alanine + ATP + UDP-N-acetylmuramate -> ADP + H+ + Phosphate + UDP-N-acetylmuramoyl-L-alanine in the cytosol. UDP-N-acetylmuramoyl-L-alanine synthetase (EC 6.3.2.8), no gene assigned. Rhea 23372, 23373; KEGG R03193; MetaNetX MNXR141024.
- ATP + D-Glutamate + UDP-N-acetylmuramoyl-L-alanine -> ADP + H+ + Phosphate + UDP-N-acetylmuramoyl-L-alanyl-D-glutamate in the cytosol. UDP-N-acetylmuramoyl-L-alanyl-D-glutamate synthetase (EC 6.3.2.9), encoded by JX_bin_10_GM000760. Rhea 16429, 16430; KEGG R02783; MetaNetX MNXR105038.
- Meso-2,6-Diaminoheptanedioate + ATP + UDP-N-acetylmuramoyl-L-alanyl-D-glutamate -> ADP + H+ + Phosphate + UDP-N-acetylmuramoyl-L-alanyl-D-gamma-glutamyl-meso-2,6-diaminopimelate in the cytosol. UDP-N-acetylmuramoyl-L-alanyl-D-glutamyl-meso-2,6-diaminopimelate synthetase (EC 6.3.2.13), encoded by JX_bin_10_GM001148. MetaNetX MNXR105013.
- GDP-D-mannose + H2O -> GMP + 2 H+ + D-Mannose 1-phosphate in the cytosol. GDP-mannose phyrophosphatase (EC 3.6.1.-, 3.6.1.21), no gene assigned. Rhea 27978, 27979; KEGG R00881; MetaNetX MNXR100092.
- D-Glutamate <-> L-Glutamate in the cytosol. Glutamate racemase (EC 5.1.1.3), encoded by JX_bin_10_GM000759. Rhea 12813, 12814; KEGG R00260; MetaNetX MNXR100288.
- D-Glucosamine 1-phosphate <-> D-Glucosamine 6-phosphate in the cytosol. Phosphoglucosamine mutase (EC 5.4.2.10), no gene assigned. Rhea 23424, 23425; KEGG R02060; MetaNetX MNXR102526.
- H2O + Undecaprenyl diphosphate -> H+ + Phosphate + Undecaprenyl phosphate in the cytosol. Undecaprenyl-diphosphatase, encoded by JX_bin_10_GM000872. Rhea 17069, 17070; MetaNetX MNXR105042.
- H2O + Undecaprenyl diphosphate -> H+ + Phosphate + Undecaprenyl phosphate in the extracellular space. Undecaprenyl-diphosphatase (periplasm), encoded by JX_bin_10_GM000872. Rhea 17069, 17070; MetaNetX MNXR105042.

Genes: JX_bin_10_GM000326, JX_bin_10_GM000787, JX_bin_10_GM000759, JX_bin_10_GM001150, JX_bin_10_GM001148, JX_bin_10_GM001152, JX_bin_10_GM001226, JX_bin_10_GM000760, JX_bin_10_GM000209, JX_bin_10_GM000872, JX_bin_10_GM001149